A KEGG organism pathway
Organism: Corynebacterium pseudotuberculosis 3/99-5 (Prokaryotes > Bacteria > Actinomycetota > Corynebacterium)
Projected from a reference pathway through KEGG orthologs, so not all of it need apply to this organism.

## Genes
- secY (Cp3995_0388): Preprotein translocase subunit secY [K03076]
- secE (Cp3995_0307): Preprotein translocase subunit SecE [K03073]
- secG (Cp3995_1127): Protein-export membrane protein secG [K03075]
- secD (Cp3995_1196): Protein-export membrane protein secD [K03072]
- secF (Cp3995_1195): Protein-export membrane protein secF [K03074]
- secN (Cp3995_1197): Preprotein translocase subunit YajC [K03210]
- oxaA (Cp3995_2071): Hypothetical protein oxaA [K03217]
- yidC1 (Cp3995_2175): Inner membrane protein translocase component YidC [K03217]
- secA (Cp3995_0528): Preprotein translocase subunit SecA [K03070; EC 7.4.2.8]
- secA2 (Cp3995_1018): Protein translocase subunit secA 2 [K03070; EC 7.4.2.8]
- ffh (Cp3995_1363): Signal recognition particle protein [K03106; EC 3.6.5.4]
- ftsY (Cp3995_1366): Cell division protein ftsY [K03110]
- tatA (Cp3995_1053): Sec-independent protein translocase protein [K03116]
- tatB (Cp3995_0805): Sec-independent protein translocase protein tatB [K03117]
- tatC (Cp3995_1052): Sec-independent protein translocase protein tatC [K03118]
- lepB (Cp3995_1354): Signal peptidase I [K03100; EC 3.4.21.89]
- lspA (Cp3995_1416): Lipoprotein signal peptidase [K03101; EC 3.4.23.36]

This pathway is Protein export - Corynebacterium pseudotuberculosis 3/99-5.
KEGG pathway cpl03060
Class: Genetic Information Processing > Folding, sorting and degradation

The protein export is the active transport of proteins from the cytoplasm to the exterior of the cell, or to the periplasmic compartment in Gram-negative bacteria. The sec dependent pathway is the general protein export system that transports newly synthesized proteins into or across the cell membrane. The translocation channel is formed from a conserved trimeric membrane protein complex, called the Sec61/SecY complex. The twin-arginine translocation (Tat) pathway is another protein transport system that transports folded proteins in bacteria, archaea, and chloroplasts. Many Tat systems comprise three functionally different membrane proteins, TatA, TatB, and TatC, but TatA and TatE seem to have overlapping functions, with TatA having by far the more important role.
